inosine-5'-phosphate biosynthesis I in an organism or community that the file does not name
Subsystem of Mergem of draft translated to metanetx (mergem v1.1.0) (natJimenez/eukaryo_methods), a genome-scale metabolic model of an organism or community that the file does not name. It holds 4 reactions and 3 genes.
The model file names no subsystems; reactions are grouped by the subsystem or pathway that their identifiers have in BiGG, VMH, KEGG or MetaCyc, so a group may be only a fragment of its pathway.

- IMP + H2O <=> 5-formamido-1-(5-phospho-D-ribosyl)-imidazole-4-carboxamide in the cytosol. IMP cyclohydrolase, encoded by gp_EGW__ONE____FOUR____THREE____FOUR____FOUR______FOUR____SIX______ONE__.
- a 10-formyltetrahydrofolate + 5-amino-1-(5-phospho-D-ribosyl)imidazole-4-carboxamide <=> a tetrahydrofolate + 5-formamido-1-(5-phospho-D-ribosyl)-imidazole-4-carboxamide in the cytosol. AICAR transformylase, encoded by gp_EGW__ONE____FOUR____THREE____FOUR____FOUR______FOUR____SIX______ONE__.
- ATP + 5-amino-1-(5-phospho-D-ribosyl)imidazole-4-carboxylate + L-aspartate => H+ + ADP + 5'-phosphoribosyl-4-(N-succinocarboxamide)-5-aminoimidazole + phosphate in the cytosol. phosphoribosylaminoimidazole-succinocarboxamide synthase, encoded by gp_EGW__ZERO____SEVEN____EIGHT____TWO____NINE______FOUR____SIX______ONE__.
- 5'-phosphoribosyl-4-(N-succinocarboxamide)-5-aminoimidazole <=> fumarate + 5-amino-1-(5-phospho-D-ribosyl)imidazole-4-carboxamide in the cytosol. 5'-phosphoribosyl-4-(N-succinocarboxamide)-5-aminoimidazole lyase, encoded by gp_EGW__ZERO____TWO____EIGHT____SIX____NINE______FOUR____SIX______ONE__.